SRR22360817_bin.27 (ParkinsonLab/Chicken_microbiome): PWY-8440
Organism: an organism or community that the file does not name
4 reactions and 1 gene.

1. Deoxyguanosine:orthophosphate ribosyltransferase (rxn01446_c0), EC 2.4.2.2, 2.4.2.4
   Phosphate + Deoxyguanosine ⇌ Guanine + deoxyribose-1-phosphate  (cytosol)
   Genes: k141_127660_1428_175

2. deoxyuridine:orthophosphate 2-deoxy-D-ribosyltransferase (rxn01799_c0), EC 2.4.2.2, 2.4.2.4
   Phosphate + Deoxyuridine ⇌ Uracil + deoxyribose-1-phosphate  (cytosol)
   Genes: k141_127660_1428_175

3. Deoxyinosine:orthophosphate ribosyltransferase (rxn01985_c0), EC 2.4.2.2, 2.4.2.4
   Phosphate + Deoxyinosine ⇌ HYXN + deoxyribose-1-phosphate  (cytosol)
   Genes: k141_127660_1428_175

4. L-Fuculose-1-phosphate lactaldehyde-lyase (rxn01620_c0), EC 4.1.2.17
   L-Fuculose1-phosphate ⇌ Glycerone-phosphate + L-Lactaldehyde  (cytosol)